One subsystem of model_iRV930 (hongzhonglu/AlphaGEM), a genome-scale metabolic model of an organism or community that the file does not name: 12 reactions and 16 genes.

1. beta-D-Glucose6-phosphate+NADP+=>D-Glucono-1,5-lactone6-phosphate+NADPH+H+, EC 1.1.1.363
   beta-D-Glucose 6-phosphate + NADP+ => NADPH + D-Glucono-1,5-lactone 6-phosphate + H+  (CYTOPLASM)

2. L-Ornithine=>Putrescine+CO2, EC 4.1.1.17
   L-Ornithine => Putrescine + CO2  (CYTOPLASM)
   Genes: SPE1 [CAALFM_C100740CA]

3. S-Adenosylmethioninamine+Putrescine=>5'-Methylthioadenosine+Spermidine, EC 2.5.1.16
   S-Adenosylmethioninamine + Putrescine => Spermidine + H+ + 5\\'-Methylthioadenosine  (CYTOPLASM)
   Genes: SPE3 [CAALFM_C206960WA]

4. S-Adenosylmethioninamine+Spermidine=>5'-Methylthioadenosine+Spermine, EC 2.5.1.16
   S-Adenosylmethioninamine + Spermidine => H+ + 5\\'-Methylthioadenosine + Spermine  (CYTOPLASM)
   Genes: SPE3 [CAALFM_C206960WA]

5. Trypanothione+ROOH<=>Trypanothionedisulfide+H2O+ROH, EC 1.11.1.15
   Trypanothione + ROOH <=> ROH + Trypanothione disulfide + H2O  (CYTOPLASM)
   Genes: TSA1 [CAALFM_C306330WA] or DOT5 [CAALFM_C300480CA] or PRX1 [CAALFM_C702810WA] or AHP1 [CAALFM_C402410CA] or GPX1 [CAALFM_C600860WA] or TRP99 [CAALFM_C105410CA] or TSA1 [CAALFM_C306180CA] or GPX3 [CAALFM_C107350CA] or GPX2 [CAALFM_C600840WA] or CAALFM_C600850WA

6. Tryparedoxin+ROOH<=>Tryparedoxindisulfide+H2O+ROH, EC 1.11.1.15
   Tryparedoxin + ROOH + 2 H+ <=> ROH + H2O + Tryparedoxin disulfide  (CYTOPLASM)
   Genes: PRX1 [CAALFM_C702810WA] or TSA1 [CAALFM_C306330WA] or TSA1 [CAALFM_C306180CA] or DOT5 [CAALFM_C300480CA] or GPX2 [CAALFM_C600840WA] or GPX1 [CAALFM_C600860WA] or AHP1 [CAALFM_C402410CA] or CAALFM_C600850WA or TRP99 [CAALFM_C105410CA] or GPX3 [CAALFM_C107350CA]

7. Trypanothione+Tryparedoxindisulfide<=>Trypanothionedisulfide+Tryparedoxin
   Trypanothione + Tryparedoxin disulfide <=> Tryparedoxin + Trypanothione disulfide + 2 H+  (CYTOPLASM)

8. 6-Phospho-D-gluconate+NADP+=>D-Ribulose5-phosphate+CO2+NADPH+H+, EC 1.1.1.351, 1.1.1.44
   NADP+ + 6-Phospho-D-gluconate => NADPH + H+ + D-Ribulose 5-phosphate + CO2  (CYTOPLASM)
   Genes: GND1 [CAALFM_C113860CA]

9. Isocitrate+NADP+<=>2-Oxoglutarate+CO2+NADPH+H+, EC 1.1.1.42
   NADP+ + Isocitrate <=> NADPH + 2-Oxoglutarate + H+ + CO2  (CYTOPLASM)
   Genes: IDP1 [CAALFM_C205890CA] or IDP2 [CAALFM_CR02360WA]

10. Isocitrate+NADP+<=>2-Oxoglutarate+CO2+NADPH+H+, EC 1.1.1.42
   Isocitrate + NADP+ <=> NADPH + CO2 + H+ + 2-Oxoglutarate  (mitochondrial)
   Genes: IDP1 [CAALFM_C205890CA] or IDP2 [CAALFM_CR02360WA]

11. ATP+L-Glutamate+L-Cysteine=>ADP+Orthophosphate+gamma-L-Glutamyl-L-cysteine, EC 6.3.2.2
   L-Cysteine + ATP + L-Glutamate => ADP + Orthophosphate + gamma-L-Glutamyl-L-cysteine  (CYTOPLASM)
   Genes: GCS1 [CAALFM_C107880CA]

12. ATP+gamma-L-Glutamyl-L-cysteine+Glycine=>ADP+Orthophosphate+Glutathione, EC 6.3.2.3
   Glycine + ATP + gamma-L-Glutamyl-L-cysteine => ADP + Glutathione + Orthophosphate  (CYTOPLASM)
   Genes: GSH2 [CAALFM_CR08370WA]

Subsystem: Glutathione metabolism